One subsystem of Model Exported from COBRA Toolbox (hongzhonglu/yeast_GEM_multi_omics_analysis), a genome-scale metabolic model of Saccharomyces cerevisiae S288C: 3 reactions.

- CO2 + H2O ⇌ bicarbonate + H+ in the cytoplasm. bicarbonate formation, no gene assigned.
- CO2 + H2O ⇌ bicarbonate + H+ in the cytoplasm. bicarbonate formation, no gene assigned.
- CO2 + H2O ⇌ bicarbonate + H+ in the cytoplasm. bicarbonate formation, no gene assigned.

Subsystem: Nitrogen metabolism